Fructose and mannose metabolism in Listeria monocytogenes ATCC 19115
Subsystem of Listeria_monocytogenes_4b_F2365 (opencobra/cobratoolbox), a genome-scale metabolic model of Listeria monocytogenes ATCC 19115. It holds 8 reactions and 10 genes.

reaction | equation | compartment | EC | gene rule | PMID
D-Fructose 1-phosphate D-glyceraldehyde-3-phosphate-lyase | D-Fructose 1-phosphate <=> D-Glyceraldehyde + Dihydroxyacetone phosphate | cytosol | 4.1.2.13 | 265669.14.peg.2152 or 265669.14.peg.2518 | -
Rhamnulose-1-phosphate aldolase | L-Rhamnulose 1-phosphate <=> Dihydroxyacetone phosphate + (S)-lactaldehyde | cytosol | 4.1.2.19 | 265669.14.peg.2826 | -
hexokinase (D-fructose:ATP) | ATP + D-Fructose => H+ + ADP + D-Fructose 6-phosphate | cytosol | 2.7.1.1, 2.7.1.4 | 265669.14.peg.789 or 265669.14.peg.825 | -
mannose-6-phosphate isomerase | D-Mannose 6-phosphate <=> D-Fructose 6-phosphate | cytosol | 5.3.1.8 | 265669.14.peg.2127 | -
sorbitol-6-phosphate dehydrogenase | NAD+ + D-Sorbitol 6-phosphate <=> H+ + NADH + D-Fructose 6-phosphate | cytosol | 1.1.1.140 | 265669.14.peg.570 | -
phosphomannomutase | D-Mannose 1-phosphate <=> D-Mannose 6-phosphate | cytosol | 5.4.2.8 | 265669.14.peg.2437 | -
L-rhamnose isomerase | L-Rhamnose <=> L-Rhamnulose | cytosol | 5.3.1.14 | 265669.14.peg.2827 | -
rhamnulokinase | ATP + L-Rhamnulose => H+ + ADP + L-Rhamnulose 1-phosphate | cytosol | 2.7.1.5 | 265669.14.peg.2828 | -

Genes: 265669.14.peg.2152, 265669.14.peg.2518, 265669.14.peg.789, 265669.14.peg.825, 265669.14.peg.2127, 265669.14.peg.2437, 265669.14.peg.2827, 265669.14.peg.2828, 265669.14.peg.2826, 265669.14.peg.570